A KEGG organism pathway
Organism: Legionella pneumophila Lens (serogroup 1) (Prokaryotes > Bacteria > other Gammaproteobacteria > Legionella) (part 2 of 2)
Projected from a reference pathway through KEGG orthologs, so not all of it need apply to this organism.

## Further reactions
  (S)-3-Hydroxybutanoyl-CoA <=> Acetoacetyl-CoA. (S)-3-Hydroxybutanoyl-CoA + NADP+ <=> Acetoacetyl-CoA + NADPH + H+ (R01976, EC 1.1.1.157). Catalysed by 3-hydroxybutyryl-CoA dehydrogenase: lpl1912.
  L-Glutamate <=> 2-Oxoglutarate. L-Glutamate + NAD+ + H2O <=> 2-Oxoglutarate + Ammonia + NADH + H+ (R00243, EC 1.4.1.2). Catalysed by glutamate dehydrogenase: lpl0299, lpl1444.
  2-Oxoglutarate <=> Succinyl-CoA. 2-Oxoglutarate + CoA + NAD+ <=> Succinyl-CoA + CO2 + NADH + H+ (R08549, EC 1.2.1.105). Catalysed by 2-oxoglutarate dehydrogenase E1 component: sucA (lpl0578); dihydrolipoyl dehydrogenase: lpd; 2-oxoglutarate dehydrogenase E2 component (dihydrolipoamide succinyltransferase): sucB (lpl0579).
  4-Aminobutanoate <=> Succinate semialdehyde. 4-Aminobutanoate + 2-Oxoglutarate <=> Succinate semialdehyde + L-Glutamate (R01648, EC 2.6.1.19). Catalysed by 4-aminobutyrate aminotransferase / (S)-3-amino-2-methylpropionate transaminase / 5-aminovalerate transaminase: gabT.
  L-Glutamate <=> L-Glutamyl-tRNA(Glu). tRNA(Glu) + L-Glutamate + ATP <=> L-Glutamyl-tRNA(Glu) + Diphosphate + AMP (R05578, EC 6.1.1.17). Catalysed by glutamyl-tRNA synthetase: gltX (lpl1875).
  L-Glutamyl-tRNA(Glu) <=> (S)-4-Amino-5-oxopentanoate. L-Glutamyl-tRNA(Glu) + NADPH + H+ <=> (S)-4-Amino-5-oxopentanoate + tRNA(Glu) + NADP+ (R04109, EC 1.2.1.70). Catalysed by glutamyl-tRNA reductase: hemA (lpl2256).
  (S)-4-Amino-5-oxopentanoate <=> 5-Aminolevulinate. 5-Aminolevulinate <=> (S)-4-Amino-5-oxopentanoate (R02272, EC 5.4.3.8). Catalysed by glutamate-1-semialdehyde 2,1-aminomutase: hemL (lpl1492).
  5-Aminolevulinate <=> Porphobilinogen. 2 5-Aminolevulinate <=> Porphobilinogen + 2 H2O (R00036, EC 4.2.1.24). Catalysed by porphobilinogen synthase: hemB (lpl1772).
  Porphobilinogen <=> Hydroxymethylbilane. 4 Porphobilinogen + H2O <=> Hydroxymethylbilane + 4 Ammonia (R00084, EC 2.5.1.61). Catalysed by hydroxymethylbilane synthase: hemC (lpl2660).
  Hydroxymethylbilane <=> Uroporphyrinogen III. Hydroxymethylbilane <=> Uroporphyrinogen III + H2O (R03165, EC 4.2.1.75). Catalysed by uroporphyrinogen-III synthase: hemD (lpl2661).
  Uroporphyrinogen III <=> Precorrin 2. 2 S-Adenosyl-L-methionine + Uroporphyrinogen III <=> 2 S-Adenosyl-L-homocysteine + Precorrin 2 (R03194, EC 2.1.1.107). Catalysed by uroporphyrin-III C-methyltransferase: hemX (lpl2662).
  D-Fructose 6-phosphate <=> D-Fructose 1,6-bisphosphate. Diphosphate + D-Fructose 6-phosphate <=> Orthophosphate + D-Fructose 1,6-bisphosphate (R00764, EC 2.7.1.90). Catalysed by ATP-dependent phosphofructokinase / diphosphate-dependent phosphofructokinase: pfp.
  D-Ribose 5-phosphate <=> 5-Phospho-alpha-D-ribose 1-diphosphate. ATP + D-Ribose 5-phosphate <=> AMP + 5-Phospho-alpha-D-ribose 1-diphosphate (R01049, EC 2.7.6.1). Catalysed by ribose-phosphate pyrophosphokinase: prs (lpl0588).
  L-Lysine <=> N6-Hydroxy-L-lysine. L-Lysine + Oxygen + NADPH + H+ <=> N6-Hydroxy-L-lysine + NADP+ + H2O (R00448, EC 1.14.13.59). Catalysed by lysine N6-hydroxylase: lpl1946.
  D-Lysine <=> 6-Amino-2-oxohexanoate. D-Lysine + 2-Oxo acid <=> 6-Amino-2-oxohexanoate + D-Amino acid (R02851, EC 2.6.1.21). Catalysed by D-alanine transaminase: ala (lpl1516).
  Hydrogen sulfide + O-Acetyl-L-serine <=> Acetate + L-Cysteine. O-Acetyl-L-serine + Hydrogen sulfide <=> L-Cysteine + Acetate (R00897, EC 2.5.1.47). Catalysed by cysteine synthase: cysK (lpl2880).
  L-Serine <=> 5,10-Methylenetetrahydromethanopterin. L-Serine + 5,6,7,8-Tetrahydromethanopterin <=> 5,10-Methylenetetrahydromethanopterin + Glycine + H2O (R09099, EC 2.1.2.1). Catalysed by glycine hydroxymethyltransferase: glyA.
  2-Phospho-D-glycerate <=> 3-Phospho-D-glycerate (R01518, EC 5.4.2.12). Catalysed by 2,3-bisphosphoglycerate-independent phosphoglycerate mutase: gpmI (lpl0539).
  alpha-D-Glucose 6-phosphate <=> beta-D-Fructose 6-phosphate (R02740, EC 5.3.1.9). Catalysed by glucose-6-phosphate isomerase: gpi.
  Homogentisate <=> 4-Maleylacetoacetate. Homogentisate + Oxygen <=> 4-Maleylacetoacetate (R02519, EC 1.13.11.5). Catalysed by homogentisate 1,2-dioxygenase: hmgA (lpl1248).
  4-Maleylacetoacetate <=> 4-Fumarylacetoacetate (R03181, EC 5.2.1.2). Catalysed by maleylacetoacetate isomerase: lpl2206.
  4-Hydroxybenzoate <=> Phenol. 4-Hydroxybenzoate <=> Phenol + CO2 (R01238, EC 4.1.1.61). Catalysed by flavin prenyltransferase: lpl2796.
  Formate <=> CO2. Formate + NAD+ <=> H+ + CO2 + NADH (R00519, EC 1.17.1.9). Catalysed by formate dehydrogenase: lpl0335.
  L-Aspartate 4-semialdehyde <=> (2S,4S)-4-Hydroxy-2,3,4,5-tetrahydrodipicolinate. L-Aspartate 4-semialdehyde + Pyruvate <=> (2S,4S)-4-Hydroxy-2,3,4,5-tetrahydrodipicolinate + H2O (R10147, EC 4.3.3.7). Catalysed by 4-hydroxy-tetrahydrodipicolinate synthase: dapA (lpl2234).
  3-Hydroxypimeloyl-CoA <=> 3-Oxopimeloyl-CoA. 3-Hydroxypimeloyl-CoA + NAD+ <=> 3-Oxopimeloyl-CoA + NADH + H+ (R05305, EC 1.1.1.35). Catalysed by 3-hydroxyacyl-CoA dehydrogenase / enoyl-CoA hydratase / 3-hydroxybutyryl-CoA epimerase: lpl1429; 3-hydroxyacyl-CoA dehydrogenase: lpl1305.
  3-Oxopimeloyl-CoA <=> Glutaryl-CoA. 3-Oxopimeloyl-CoA + CoA <=> Glutaryl-CoA + Acetyl-CoA (R05586, EC 2.3.1.16). Catalysed by acetyl-CoA acyltransferase: fadA.
  Ammonia <=> L-Glutamine. ATP + L-Glutamate + Ammonia <=> ADP + Orthophosphate + L-Glutamine (R00253, EC 6.3.1.2). Catalysed by glutamine synthetase: glnA (lpl1315), lpl2178.
  Acrylic acid <=> Acrylamide. Acrylic acid + Ammonia <=> Acrylamide + H2O (R05551, EC 3.5.1.4). Catalysed by amidase: lpl2277, lpl2764.
  Ethanol <=> Acetaldehyde. Ethanol + NADP+ <=> Acetaldehyde + NADPH + H+ (R00746, EC 1.1.1.2). Catalysed by alcohol dehydrogenase (NADP+): lpl0647.
  Ethanol <=> Acetaldehyde. Ethanol + NAD+ <=> Acetaldehyde + NADH + H+ (R00754, EC 1.1.1.1). Catalysed by alcohol dehydrogenase, propanol-preferring: lpl2413.
  D-Fructose 1-phosphate <=> Glycerone phosphate. D-Fructose 1-phosphate <=> Glycerone phosphate + D-Glyceraldehyde (R02568, EC 4.1.2.13). Catalysed by fructose-bisphosphate aldolase, class I: lpl0511.
  beta-D-Glucose <=> beta-D-Glucose 6-phosphate. ATP + beta-D-Glucose <=> ADP + beta-D-Glucose 6-phosphate (R01600, EC 2.7.1.2). Catalysed by glucokinase: glk (lpl0462).
  alpha-D-Glucose <=> alpha-D-Glucose 6-phosphate. ATP + alpha-D-Glucose <=> ADP + alpha-D-Glucose 6-phosphate (R01786, EC 2.7.1.2). Catalysed by glucokinase: glk.
  D-Glucose 1-phosphate <=> alpha-D-Glucose 6-phosphate (R00959, EC 5.4.2.2). Catalysed by phosphomannomutase / phosphoglucomutase: algC (lpl2406).
  Butanoyl-CoA <=> Crotonoyl-CoA. Butanoyl-CoA + FAD <=> FADH2 + Crotonoyl-CoA (R01175, EC 1.3.8.1). Catalysed by butyryl-CoA dehydrogenase: lpl0900.
  myo-Inositol <=> 2,4,6/3,5-Pentahydroxycyclohexanone. myo-Inositol + NAD+ <=> 2,4,6/3,5-Pentahydroxycyclohexanone + NADH + H+ (R01183, EC 1.1.1.18). Catalysed by myo-inositol 2-dehydrogenase / D-chiro-inositol 1-dehydrogenase: iolG (lpl1618).
  2,4,6/3,5-Pentahydroxycyclohexanone <=> 3D-3,5/4-Trihydroxycyclohexane-1,2-dione. 2,4,6/3,5-Pentahydroxycyclohexanone <=> 3D-3,5/4-Trihydroxycyclohexane-1,2-dione + H2O (R02782, EC 4.2.1.44). Catalysed by inosose dehydratase: iolE (lpl1615).
  3D-3,5/4-Trihydroxycyclohexane-1,2-dione <=> 5-Deoxy-D-glucuronate. 3D-3,5/4-Trihydroxycyclohexane-1,2-dione + H2O <=> 5-Deoxy-D-glucuronate (R08603, EC 3.7.1.22). Catalysed by 3D-(3,5/4)-trihydroxycyclohexane-1,2-dione acylhydrolase (decyclizing): iolD (lpl1616).
  2-Deoxy-5-keto-D-gluconic acid <=> 2-Deoxy-5-keto-D-gluconic acid 6-phosphate. 2-Deoxy-5-keto-D-gluconic acid + ATP <=> 2-Deoxy-5-keto-D-gluconic acid 6-phosphate + ADP (R05661, EC 2.7.1.92). Catalysed by 5-dehydro-2-deoxygluconokinase: iolCB (lpl1617).
  Benzoyl phosphate <=> Benzoate. Benzoyl phosphate + H2O <=> Benzoate + Orthophosphate (R01421, EC 3.6.1.7). Catalysed by acylphosphatase: lpl1848.
  Pyridoxamine <=> Pyridoxal. Pyridoxamine + H2O + Oxygen <=> Pyridoxal + Ammonia + Hydrogen peroxide (R01710, EC 1.4.3.5). Catalysed by pyridoxamine 5'-phosphate oxidase: pdxH (lpl0582), lpl2068.
  Pyridoxine <=> Pyridoxal. Pyridoxine + Oxygen <=> Pyridoxal + Hydrogen peroxide (R01711, EC 1.4.3.5). Catalysed by pyridoxamine 5'-phosphate oxidase: pdxH, lpl2068.
  O-Phospho-L-homoserine <=> L-Threonine. O-Phospho-L-homoserine + H2O <=> L-Threonine + Orthophosphate (R01466, EC 4.2.3.1). Catalysed by threonine synthase: thrC (lpl1383).
  N-Succinyl-LL-2,6-diaminoheptanedioate <=> LL-2,6-Diaminoheptanedioate. N-Succinyl-LL-2,6-diaminoheptanedioate + H2O <=> Succinate + LL-2,6-Diaminoheptanedioate (R02734, EC 3.5.1.18). Catalysed by succinyl-diaminopimelate desuccinylase: dapE (lpl0918).
  LL-2,6-Diaminoheptanedioate <=> meso-2,6-Diaminoheptanedioate (R02735, EC 5.1.1.7). Catalysed by diaminopimelate epimerase: dapF (lpl0407).
  meso-2,6-Diaminoheptanedioate <=> L-Lysine. meso-2,6-Diaminoheptanedioate <=> L-Lysine + CO2 (R00451, EC 4.1.1.20). Catalysed by bifunctional diaminopimelate decarboxylase / aspartate kinase: lysAC.
  3-Hydroxy-3-(4-methylpent-3-en-1-yl)glutaryl-CoA <=> 7-Methyl-3-oxo-6-octenoyl-CoA. 3-Hydroxy-3-(4-methylpent-3-en-1-yl)glutaryl-CoA <=> 7-Methyl-3-oxo-6-octenoyl-CoA + Acetate (R08090, EC 4.1.3.4). Catalysed by hydroxymethylglutaryl-CoA lyase: lpl1794.
  7-Methyl-3-oxo-6-octenoyl-CoA <=> 5-Methylhex-4-enoyl-CoA + Acetyl-CoA. 7-Methyl-3-oxo-6-octenoyl-CoA + CoA <=> 5-Methylhex-4-enoyl-CoA + Acetyl-CoA (R08091, EC 2.3.1.16). Catalysed by acetyl-CoA acyltransferase: fadA.
  (2E)-5-Methylhexa-2,4-dienoyl-CoA <=> 3-Hydroxy-5-methylhex-4-enoyl-CoA. (2E)-5-Methylhexa-2,4-dienoyl-CoA + H2O <=> 3-Hydroxy-5-methylhex-4-enoyl-CoA (R08093, EC 4.2.1.17). Catalysed by 3-hydroxyacyl-CoA dehydrogenase / enoyl-CoA hydratase / 3-hydroxybutyryl-CoA epimerase: lpl1429.
  3-Hydroxy-5-methylhex-4-enoyl-CoA <=> 5-Methyl-3-oxo-4-hexenoyl-CoA. 3-Hydroxy-5-methylhex-4-enoyl-CoA + NAD+ <=> 5-Methyl-3-oxo-4-hexenoyl-CoA + NADH + H+ (R08094, EC 1.1.1.35). Catalysed by 3-hydroxyacyl-CoA dehydrogenase / enoyl-CoA hydratase / 3-hydroxybutyryl-CoA epimerase: lpl1429.
  5-Methyl-3-oxo-4-hexenoyl-CoA <=> 3-Methylcrotonyl-CoA. 5-Methyl-3-oxo-4-hexenoyl-CoA + CoA <=> 3-Methylcrotonyl-CoA + Acetyl-CoA (R08095, EC 2.3.1.16). Catalysed by acetyl-CoA acyltransferase: fadA.
  O-Phospho-L-serine <=> 3-Phosphonooxypyruvate. O-Phospho-L-serine + 2-Oxoglutarate <=> 3-Phosphonooxypyruvate + L-Glutamate (R04173, EC 2.6.1.52). Catalysed by phosphoserine aminotransferase: serC (lpl1369).
  2,3,4,5-Tetrahydrodipicolinate <=> (2S,4S)-4-Hydroxy-2,3,4,5-tetrahydrodipicolinate. 2,3,4,5-Tetrahydrodipicolinate + NAD+ + H2O <=> (2S,4S)-4-Hydroxy-2,3,4,5-tetrahydrodipicolinate + NADH + H+ (R04198, EC 1.17.1.8). Catalysed by 4-hydroxy-tetrahydrodipicolinate reductase: dapB (lpl0131).
  2,3,4,5-Tetrahydrodipicolinate <=> (2S,4S)-4-Hydroxy-2,3,4,5-tetrahydrodipicolinate. 2,3,4,5-Tetrahydrodipicolinate + NADP+ + H2O <=> (2S,4S)-4-Hydroxy-2,3,4,5-tetrahydrodipicolinate + NADPH + H+ (R04199, EC 1.17.1.8). Catalysed by 4-hydroxy-tetrahydrodipicolinate reductase: dapB.
  Protoanemonin <=> cis-Acetylacrylate. Protoanemonin + H2O <=> cis-Acetylacrylate (R05510, EC 3.1.1.45). Catalysed by carboxymethylenebutenolidase: lpl1391.
  2,3,4,5-Tetrahydrodipicolinate <=> N-Succinyl-2-L-amino-6-oxoheptanedioate. Succinyl-CoA + 2,3,4,5-Tetrahydrodipicolinate + H2O <=> CoA + N-Succinyl-2-L-amino-6-oxoheptanedioate (R04365, EC 2.3.1.117). Catalysed by 2,3,4,5-tetrahydropyridine-2,6-dicarboxylate N-succinyltransferase: dapD (lpl0919).
  N-Succinyl-LL-2,6-diaminoheptanedioate <=> N-Succinyl-2-L-amino-6-oxoheptanedioate. N-Succinyl-LL-2,6-diaminoheptanedioate + 2-Oxoglutarate <=> N-Succinyl-2-L-amino-6-oxoheptanedioate + L-Glutamate (R04475, EC 2.6.1.17). Catalysed by acetylornithine/N-succinyldiaminopimelate aminotransferase: argD (lpl2898).
  cis-4-Carboxymethylenebut-2-en-4-olide <=> 2-Maleylacetate. cis-4-Carboxymethylenebut-2-en-4-olide + H2O <=> 2-Maleylacetate (R03893, EC 3.1.1.45). Catalysed by carboxymethylenebutenolidase: lpl1391.
  trans-3-Chloro-2-propene-1-ol <=> trans-3-Chloroallyl aldehyde. trans-3-Chloro-2-propene-1-ol + NAD+ <=> trans-3-Chloroallyl aldehyde + NADH + H+ (R05233, EC 1.1.1.1). Catalysed by alcohol dehydrogenase, propanol-preferring: lpl2413.
  cis-3-Chloro-2-propene-1-ol <=> cis-3-Chloroallyl aldehyde. cis-3-Chloro-2-propene-1-ol + NAD+ <=> cis-3-Chloroallyl aldehyde + NADH + H+ (R05234, EC 1.1.1.1). Catalysed by alcohol dehydrogenase, propanol-preferring: lpl2413.
  Benzoylacetyl-CoA <=> Benzoyl-CoA. Benzoylacetyl-CoA + CoA <=> Benzoyl-CoA + Acetyl-CoA (R05506, EC 2.3.1.16). Catalysed by acetyl-CoA acyltransferase: fadA.
  cis-2-Chloro-4-carboxymethylenebut-2-en-1,4-olide <=> 2-Chloromaleylacetate. cis-2-Chloro-4-carboxymethylenebut-2-en-1,4-olide + H2O <=> 2-Chloromaleylacetate (R05511, EC 3.1.1.45). Catalysed by carboxymethylenebutenolidase: lpl1391.
  trans-4-Carboxymethylenebut-2-en-4-olide <=> 2-Maleylacetate. trans-4-Carboxymethylenebut-2-en-4-olide + H2O <=> 2-Maleylacetate (R06838, EC 3.1.1.45). Catalysed by carboxymethylenebutenolidase: lpl1391.
  2,5-Dichloro-carboxymethylenebut-2-en-4-olide <=> 2,5-Dichloro-4-oxohex-2-enedioate. 2,5-Dichloro-carboxymethylenebut-2-en-4-olide + H2O <=> 2,5-Dichloro-4-oxohex-2-enedioate (R06835, EC 3.1.1.45). Catalysed by carboxymethylenebutenolidase: lpl1391.
  1-Hydroxymethylnaphthalene <=> 1-Naphthaldehyde. 1-Hydroxymethylnaphthalene + NAD+ <=> 1-Naphthaldehyde + NADH + H+ (R06917, EC 1.1.1.1). Catalysed by alcohol dehydrogenase, propanol-preferring: lpl2413.
  (2-Naphthyl)methanol <=> 2-Naphthaldehyde. (2-Naphthyl)methanol + NAD+ <=> 2-Naphthaldehyde + NADH + H+ (R06927, EC 1.1.1.1). Catalysed by alcohol dehydrogenase, propanol-preferring: lpl2413.
  2-Phenylacetamide <=> Phenylacetic acid. 2-Phenylacetamide + H2O <=> Phenylacetic acid + Ammonia (R02540, EC 3.5.1.4). Catalysed by amidase: lpl2277, lpl2764.
  Benzamide <=> Benzoate. Benzamide + H2O <=> Benzoate + Ammonia (R05590, EC 3.5.1.4). Catalysed by amidase: lpl2277, lpl2764.
  Links (R)-(+)-Citronellal and Citronellate. (R)-(+)-Citronellal + NAD+ + H2O <=> Citronellate + NADH + H+ (R08087, EC 1.2.1.-). Catalysed by citronellol/citronellal dehydrogenase: lpl1333.
  Links (S)-(-)-Citronellal and Citronellate. (S)-(-)-Citronellal + NAD+ + H2O <=> Citronellate + NADH + H+ (R08096, EC 1.2.1.-). Catalysed by citronellol/citronellal dehydrogenase: lpl1333.
  5-Fluoromuconolactone <=> 2-Maleylacetate. 5-Fluoromuconolactone + H2O <=> 2-Maleylacetate + Hydrofluoric acid (R08120, EC 3.1.1.45). Catalysed by carboxymethylenebutenolidase: lpl1391.
  4-Fluoromuconolactone <=> 2-Maleylacetate. 4-Fluoromuconolactone + H2O <=> 2-Maleylacetate + Hydrofluoric acid (R08121, EC 3.1.1.45). Catalysed by carboxymethylenebutenolidase: lpl1391.
  2,3,5-Trichlorodienelactone <=> 2,3,5-Trichloromaleylacetate. 2,3,5-Trichlorodienelactone + H2O <=> 2,3,5-Trichloromaleylacetate (R09136, EC 3.1.1.45). Catalysed by carboxymethylenebutenolidase: lpl1391.
  3-Chloro-2-methyldienelactone <=> 3-Chloro-2-methylmaleylacetate. 3-Chloro-2-methyldienelactone + H2O <=> 3-Chloro-2-methylmaleylacetate (R09220, EC 3.1.1.45). Catalysed by carboxymethylenebutenolidase: lpl1391.
  2-Chloro-5-methyl-cis-dienelactone <=> 2-Chloro-5-methylmaleylacetate. 2-Chloro-5-methyl-cis-dienelactone + H2O <=> 2-Chloro-5-methylmaleylacetate (R09222, EC 3.1.1.45). Catalysed by carboxymethylenebutenolidase: lpl1391.
  1D-chiro-Inositol <=> 1-Keto-D-chiro-inositol. 1D-chiro-Inositol + NAD+ <=> 1-Keto-D-chiro-inositol + NADH + H+ (R09951, EC 1.1.1.369). Catalysed by myo-inositol 2-dehydrogenase / D-chiro-inositol 1-dehydrogenase: iolG.
  Links beta-Citronellol and (R)-(+)-Citronellal. beta-Citronellol + NAD+ <=> (R)-(+)-Citronellal + NADH + H+ (R10125, EC 1.1.1.-). Catalysed by citronellol/citronellal dehydrogenase: lpl1333.
  Links (-)-Citronellol and (S)-(-)-Citronellal. (-)-Citronellol + NAD+ <=> (S)-(-)-Citronellal + NADH + H+ (R10126, EC 1.1.1.-). Catalysed by citronellol/citronellal dehydrogenase: lpl1333.
  3,24-Dioxocholest-4-en-26-oyl-CoA <=> 3-Oxochol-4-en-24-oyl-CoA. 3,24-Dioxocholest-4-en-26-oyl-CoA + CoA <=> 3-Oxochol-4-en-24-oyl-CoA + Propanoyl-CoA (R13467, EC 2.3.1.16). Catalysed by acetyl-CoA acyltransferase: fadA.
  3,22-Dioxochol-4-en-24-oyl-CoA <=> 3-Oxopregnene-20-carboxyl-CoA. 3,22-Dioxochol-4-en-24-oyl-CoA + CoA <=> 3-Oxopregnene-20-carboxyl-CoA + Acetyl-CoA (R13471, EC 2.3.1.16). Catalysed by acetyl-CoA acyltransferase: fadA.
  3-[(3aS,4S,5R,7aS)-5-Hydroxy-7a-methyl-1-oxooctahydro-1H-inden-4-yl]-3-oxopropanoyl-CoA <=> (3aS,4S,5R,7aS)-5-Hydroxy-7a-methyl-1-oxooctahydro-1H-indene-4-carboxyl-CoA + Acetyl-CoA. 3-[(3aS,4S,5R,7aS)-5-Hydroxy-7a-methyl-1-oxooctahydro-1H-inden-4-yl]-3-oxopropanoyl-CoA + CoA <=> (3aS,4S,5R,7aS)-5-Hydroxy-7a-methyl-1-oxooctahydro-1H-indene-4-carboxyl-CoA + Acetyl-CoA (R13479, EC 2.3.1.16). Catalysed by acetyl-CoA acyltransferase: fadA.
  9-Carboxy-6-methyl-3,7-dioxononanoyl-CoA <=> 7-Carboxy-4-methyl-5-oxoheptanoyl-CoA. 9-Carboxy-6-methyl-3,7-dioxononanoyl-CoA + CoA <=> 7-Carboxy-4-methyl-5-oxoheptanoyl-CoA + Acetyl-CoA (R13483, EC 2.3.1.16). Catalysed by acetyl-CoA acyltransferase: fadA.

## Other genes on the map
  lidA (lpl0971): LidA protein, substrate of the Dot/Icm system [K15481]

This pathway is Microbial metabolism in diverse environments - Legionella pneumophila Lens (serogroup 1).
KEGG pathway lpf01120

## Modules complete in this genome
  Entner-Doudoroff pathway, glucose-6P => glyceraldehyde-3P + pyruvate (M00008)
  Phosphate acetyltransferase-acetate kinase pathway, acetyl-CoA => acetate (M00579)
  CAM (Crassulacean acid metabolism), dark (M00168)
  Methylcitrate cycle (M00982)
